One subsystem of bin1 (pavan-kumar-s/community_modelling), a genome-scale metabolic model of an organism or community that the file does not name: 6 reactions and 19 genes.

1. 4-hydroxybenzaldehyde:NAD+ oxidoreductase, EC 1.2.1.28
   H2O + NAD + p-Hydroxybenzaldehyde ⇌ 2 H+ + NADH + 4-Hydroxybenzoate  (cytosol)
   Genes: NODE_1_812523_814019 or NODE_1_904058_902646 or NODE_1_1200309_1198960 or NODE_1_898772_900193 or NODE_11_68682_67147 or NODE_18_38505_39989 or NODE_18_48292_49734 or NODE_2_403450_401999 or NODE_2_480574_482031 or NODE_2_64478_62970 or NODE_3_53816_52359 or NODE_3_359885_358416 or NODE_3_333777_335240 or NODE_5_69304_67850 or NODE_5_43772_45154
   KEGG R01293; MetaNetX MNXR105209

2. Benzaldehyde:NAD+ oxidoreductase, EC 1.2.1.29
   H2O + NAD + Benzaldehyde ⇌ 2 H+ + NADH + Benzoate  (cytosol)
   Genes: NODE_1_898769_900193 or NODE_1_812523_814019 or NODE_1_904058_902646 or NODE_1_1200309_1198960 or NODE_11_68682_67147 or NODE_18_38505_39989 or NODE_18_48292_49734 or NODE_2_480574_482031 or NODE_2_64478_62970 or NODE_2_403450_401999 or NODE_3_333738_335219 or NODE_3_359912_358443 or NODE_3_53816_52359 or NODE_5_69322_67883 or NODE_5_43772_45154
   KEGG R01419, R01486; MetaNetX MNXR96365

3. p-Methylbenzaldehyde:NADP+ oxidoreductase, EC 1.2.1.28
   H2O + NADP + p-Tolualdehyde ⇌ 2 H+ + NADPH + Toluate  (cytosol)
   Genes: NODE_1_904058_902646 or NODE_1_812523_814019 or NODE_1_1200309_1198960 or NODE_1_898772_900193 or NODE_11_68682_67147 or NODE_18_38505_39989 or NODE_2_403450_401999 or NODE_2_480574_482031 or NODE_2_64478_62970 or NODE_3_53816_52359 or NODE_3_359885_358416 or NODE_3_333777_335240 or NODE_5_69304_67850 or NODE_5_43772_45154
   KEGG R05289; MetaNetX MNXR109459

4. rxn03934, EC 1.2.1.28
   H2O + NADP + o-Tolualdehyde ⇌ 2 H+ + NADPH + o-Toluate  (cytosol)
   Genes: NODE_1_904058_902646 or NODE_1_812523_814019 or NODE_1_1200309_1198960 or NODE_1_898772_900193 or NODE_11_68682_67147 or NODE_18_38505_39989 or NODE_2_403450_401999 or NODE_2_480574_482031 or NODE_2_64478_62970 or NODE_3_53816_52359 or NODE_3_359885_358416 or NODE_3_333777_335240 or NODE_5_69304_67850 or NODE_5_43772_45154
   KEGG R05663; MetaNetX MNXR109745

5. rxn03935, EC 1.2.1.28
   H2O + NADP + m-Tolualdehyde ⇌ 2 H+ + NADPH + m-toluate  (cytosol)
   Genes: NODE_1_904058_902646 or NODE_1_812523_814019 or NODE_1_1200309_1198960 or NODE_1_898772_900193 or NODE_11_68682_67147 or NODE_18_38505_39989 or NODE_2_403450_401999 or NODE_2_480574_482031 or NODE_2_64478_62970 or NODE_3_53816_52359 or NODE_3_359885_358416 or NODE_3_333777_335240 or NODE_5_69304_67850 or NODE_5_43772_45154
   KEGG R05664; MetaNetX MNXR109746

6. 3-hydroxybenzaldehyde:NAD+ oxidoreductase, EC 1.2.1.28
   H2O + NAD + 3-Hydroxybenzaldehyde ⇌ 2 H+ + NADH + 3-Hydroxybenzoate  (cytosol)
   Genes: NODE_1_812523_814019 or NODE_1_904058_902646 or NODE_1_1200309_1198960 or NODE_1_898772_900193 or NODE_11_68682_67147 or NODE_18_38505_39989 or NODE_18_48292_49734 or NODE_2_403450_401999 or NODE_2_480574_482031 or NODE_2_64478_62970 or NODE_3_53816_52359 or NODE_3_359885_358416 or NODE_3_333777_335240 or NODE_5_69304_67850 or NODE_5_43772_45154
   KEGG R07667; MetaNetX MNXR111262

Subsystem: mandelate degradation I